AGORA2 Streptococcus agalactiae GB00933: Drug metabolism
Organism: Streptococcus agalactiae GB00933
174 reactions and 3 genes.

1. 1-hydroxy S-ibuprofen beta-glucuronidase (1HIBUP_S_GLCAASE)
   1-hydroxy S-ibuprofen-glucuronide + H2O -> 1-hydroxy S-ibuprofen + D-glucuronate + H+  (cytosol)
   Genes: 1154955.3.1976_56.peg

2. 1-OH-midazolam-glucuronide beta-glucuronidase (1HMDGLUC_GLCAASE)
   1-OH-midazolam-glucuronide + H2O -> 1-OH-midazolam + D-glucuronate  (cytosol)
   Genes: 1154955.3.1976_56.peg

3. 2-hydroxy-atorvastatin-acyl-glucuronide beta-glucuronidase (2HATVACIDGLUC_GLCAASE)
   2-hydroxy-atorvastatin-acyl-glucuronide + H2O -> 2-hydroxy-atorvastatin-acid / ortho-hydroxy-atorvastatin acid + D-glucuronate + H+  (cytosol)
   Genes: 1154955.3.1976_56.peg

4. 2-hydroxy-atorvastatin-lactone-glucuronide beta-glucuronidase (2HATVLACGLUC_GLCAASE)
   2-hydroxy-atorvastatin-lactone-glucuronide + H2O -> 2-hydroxy-atorvastatin-lactone / ortho-hydroxy-atorvastatin lactone + D-glucuronate  (cytosol)
   Genes: 1154955.3.1976_56.peg

5. 2-hydroxy-S-ibuprofen beta-glucuronidase (2HIBUP_S_GLCAASE)
   2-hydroxy S-ibuprofen-glucuronide + H2O -> 2-hydroxy-S-ibuprofen + D-glucuronate + H+  (cytosol)
   Genes: 1154955.3.1976_56.peg

6. 2-Hydroxy Carbamazepine Glucuronide beta-glucuronidase (2OH_CBZ_GLC_GLCAASE)
   2-Hydroxy Carbamazepine Glucuronide + H2O -> 2-Hydroxycarbamazepine + D-glucuronate  (cytosol)
   Genes: 1154955.3.1976_56.peg

7. 2-Hydroxymetronidazole Glucuronide beta-glucuronidase (2OH_MTZ_GLC_GLCAASE)
   2-Hydroxymetronidazole Glucuronide + H2O -> 2-Hydroxymetronidazole + D-glucuronate  (cytosol)
   Genes: 1154955.3.1976_56.peg

8. 3-hydroxy S-ibuprofen beta-glucuronidase (3HIBUP_S_GLCAASE)
   3-hydroxy S-ibuprofen-glucuronide + H2O -> 3-hydroxy S-ibuprofen + D-glucuronate + H+  (cytosol)
   Genes: 1154955.3.1976_56.peg

9. 3-Hydroxy Carbamazepine Glucuronide beta-glucuronidase (3OH_CBZ_GLC_GLCAASE)
   3-Hydroxy Carbamazepine Glucuronide + H2O -> 3-Hydroxycarbamazepine + D-glucuronate  (cytosol)
   Genes: 1154955.3.1976_56.peg

10. 3-Hydroxydesloratadine Glucuronide beta-glucuronidase (3OH_DLOR_GLC_GLCAASE)
   3-Hydroxydesloratadine Glucuronide + H2O -> 3-Hydroxydesloratadine + D-glucuronate  (cytosol)
   Genes: 1154955.3.1976_56.peg

11. 3-Hydroxy N-Desethylamiodarone Glucuronide (3-Hydroxy_MDEA_Glc) (M15) beta-glucuronidase (3OH_MDEA_GLC_GLCAASE)
   3-Hydroxy N-Desethylamiodarone Glucuronide (3-Hydroxy_MDEA_Glc) (M15) + H2O -> 3-Hydroxy N-Desethylamiodarone (3-Hydroxy_MDEA) (M8) + D-glucuronate  (cytosol)
   Genes: 1154955.3.1976_56.peg

12. 3-Hydroxymorphinan O-Glucuronide beta-glucuronidase (3OH_MXN_GLC_GLCAASE)
   3-Hydroxymorphinan O-Glucuronide + H2O -> 3-Hydroxymorphinan + D-glucuronate  (cytosol)
   Genes: 1154955.3.1976_56.peg

13. 4-Dehydroxytempol 1-O-Glucuronide beta-glucuronidase (4DH_TPNO_1GLC_GLCAASE)
   4-Dehydroxytempol 1-O-Glucuronide + H2O -> 4-Dehydroxytempol + D-glucuronate + H+  (cytosol)
   Genes: 1154955.3.1976_56.peg

14. 4-OH-midazolam-glucuronide beta-glucuronidase (4HMDGLUC_GLCAASE)
   4-OH-midazolam-glucuronide + H2O -> 4-OH-midazolam + D-glucuronate  (cytosol)
   Genes: 1154955.3.1976_56.peg

15. 4-Hydroxydiclofenac Glucuronide beta-glucuronidase (4OH_DCF_GLC_GLCAASE)
   4-Hydroxydiclofenac Glucuronide + H2O -> 4-Hydroxydiclofenac + D-glucuronate + H+  (cytosol)
   Genes: 1154955.3.1976_56.peg

16. 4-Hydroxybenzyl Ketoprofen Glucuronide beta-glucuronidase (4OH_KP_GLC_GLCAASE)
   4-Hydroxybenzyl Ketoprofen Glucuronide + H2O -> 4-Hydroxybenzyl Ketoprofen + D-glucuronate + H+  (cytosol)
   Genes: 1154955.3.1976_56.peg

17. 4-Hydroxy Levamisole Glucuronide beta-glucuronidase (4OH_LEVOLE_GLC_GLCAASE)
   4-Hydroxy Levamisole Glucuronide + H2O -> 4-Hydroxy Levamisole (M1) + D-glucuronate  (cytosol)
   Genes: 1154955.3.1976_56.peg

18. 4-Hydroxymethamphetamine Glucuronide beta-glucuronidase (4OH_METH_GLC_GLCAASE)
   4-Hydroxymethamphetamine Glucuronide + H2O -> 4-Hydroxymethamphetamine + D-glucuronate + H+  (cytosol)
   Genes: 1154955.3.1976_56.peg

19. 4-Hydroxypropranolol Glucuronide beta-glucuronidase (4OH_PROPL_GLC_GLCAASE)
   4-Hydroxypropranolol Glucuronide + H2O -> 4-Hydroxypropanolol + D-glucuronate  (cytosol)
   Genes: 1154955.3.1976_56.peg

20. 4-Hydroxy Triazolam Glucuronide beta-glucuronidase (4OH_TRZ_GLC_GLCAASE)
   4-Hydroxy Triazolam Glucuronide + H2O -> 4-Hydroxytriazolam + D-glucuronate  (cytosol)
   Genes: 1154955.3.1976_56.peg

21. 4-Hydroxyvoriconazole Glucuronide beta-glucuronidase (4OH_VCZ_GLC_GLCAASE)
   4-Hydroxyvoriconazole Glucuronide + H2O -> 4-Hydroxyvoriconazole + D-glucuronate + H+  (cytosol)
   Genes: 1154955.3.1976_56.peg

22. 5-hydroxy-fluvastatin-glucuronide beta-glucuronidase (5OHFVSGLU_GLCAASE)
   5-hydroxy-fluvastatin-glucuronide + H2O -> 5-hydroxy-fluvastatin + D-glucuronate  (cytosol)
   Genes: 1154955.3.1976_56.peg

23. 5-Hydroxy-Sulfapyridine-O-Glucuronide beta-glucuronidase (5OH_SULFP_GLC_GLCAASE)
   5-Hydroxy-Sulfapyridine-O-Glucuronide + H2O -> 5-Hydroxy-Sulfapyridine + D-glucuronate + H+  (cytosol)
   Genes: 1154955.3.1976_56.peg

24. 6-beta-OH-gliclazide-glucuronide beta-glucuronidase (6BHGLZGLC_GLCAASE)
   6-beta-OH-gliclazide-glucuronide + H2O -> 6-beta-OH-gliclazide + D-glucuronate  (cytosol)
   Genes: 1154955.3.1976_56.peg

25. 6-hydroxy-fluvastatin-glucuronide beta-glucuronidase (6OHFVSGLU_GLCAASE)
   6-hydroxy-fluvastatin-glucuronide + H2O -> 6-hydroxy-fluvastatin + D-glucuronate  (cytosol)
   Genes: 1154955.3.1976_56.peg

26. 7-beta-OH-gliclazide beta-glucuronidase (7BHGLZ_GLCAASE)
   7-beta-OH-gliclazide-glucuronide + H2O -> 7-beta-OH-gliclazide + D-glucuronate  (cytosol)
   Genes: 1154955.3.1976_56.peg

27. 7-hydroxy-Efavirenz Glucuronide beta-glucuronidase (7OH_EFV_GLC_GLCAASE)
   7-hydroxy-Efavirenz Glucuronide + H2O -> 7-hydroxy-Efavirenz + D-glucuronate + H+  (cytosol)
   Genes: 1154955.3.1976_56.peg

28. 8 14-Dihydroxyefavirenz Glucuronide beta-glucuronidase (814DIOH_EFV_GLC_GLCAASE)
   8,14-Dihydroxyefavirenz Glucuronide + H2O -> 8,14-Dihydroxyefavirenz + D-glucuronate + H+  (cytosol)
   Genes: 1154955.3.1976_56.peg

29. 8-hydroxy-Efavirenz Glucuronide beta-glucuronidase (8OH_EFV_GLC_GLCAASE)
   8-hydroxy-Efavirenz Glucuronide + H2O -> 8-hydroxy-Efavirenz + D-glucuronate + H+  (cytosol)
   Genes: 1154955.3.1976_56.peg

30. Acetaminophen glucuronide beta-glucuronidase (ACMPGLU_GLCAASE)
   Acetaminophen glucuronide + H2O -> acetaminophen/ paracetamol + D-glucuronate  (cytosol)
   Genes: 1154955.3.1976_56.peg

31. Acetaminophen Glucuronide beta-glucuronidase (ACMP_GLC_GLCAASE)
   Acetaminophen Glucuronide + H2O -> acetaminophen/ paracetamol + D-glucuronate  (cytosol)
   Genes: 1154955.3.1976_56.peg

32. Acetyl 4-Aminobenzoylglycine Glucuronide beta-glucuronidase (AC_AMN_B_GLY_GLC_GLCAASE)
   Acetyl 4-Aminobenzoylglycine Glucuronide + H2O -> Acetyl 4-Aminobenzoylglycine + D-glucuronate  (cytosol)
   Genes: 1154955.3.1976_56.peg

33. 4-Hydroxyalprazolam Glucuronide beta-glucuronidase (ALPZ_4OH_GLC_GLCAASE)
   4-Hydroxyalprazolam Glucuronide + H2O -> 4-Hydroxyalprazolam + D-glucuronate  (cytosol)
   Genes: 1154955.3.1976_56.peg

34. Alpha-Hydroxyalprazolam Glucuronide beta-glucuronidase (ALPZ_AOH_GLC_GLCAASE)
   Alpha-Hydroxyalprazolam Glucuronide + H2O -> Alpha-Hydroxyalprazolam + D-glucuronate  (cytosol)
   Genes: 1154955.3.1976_56.peg

35. Desmethylalfentanil Glucuronide (AM14 Glucuronide) beta-glucuronidase (AM14_GLC_GLCAASE)
   Desmethylalfentanil Glucuronide (AM14 Glucuronide) + H2O -> Desmethylalfentanil (AM14) + D-glucuronate + H+  (cytosol)
   Genes: 1154955.3.1976_56.peg

36. AM1c-glucuronide (cyclosporine) beta-glucuronidase (AM1CGLC_GLCAASE)
   AM1c-glucuronide (cyclosporine) + H2O -> AM1c (cyclosporine) + D-glucuronate  (cytosol)
   Genes: 1154955.3.1976_56.peg

37. N-(4-Hydroxyphenyl)Propanamide Glucuronide (AM5 Glucuronide) beta-glucuronidase (AM5_GLC_GLCAASE)
   N-(4-Hydroxyphenyl)Propanamide Glucuronide (AM5 Glucuronide) + H2O -> N-(4-Hydroxyphenyl)Propanamide (AM5) + D-glucuronate + H+  (cytosol)
   Genes: 1154955.3.1976_56.peg

38. Desmethylnoralfentanil Glucuronide (AM6 Glucuronide) beta-glucuronidase (AM6_GLC_GLCAASE)
   Desmethylnoralfentanil Glucuronide (AM6 Glucuronide) + H2O -> Desmethylnoralfentanil (AM6) + D-glucuronate + H+  (cytosol)
   Genes: 1154955.3.1976_56.peg

39. Carboxylamiodarone Glucuronide (M19) beta-glucuronidase (AMIO_C_GLC_GLCAASE)
   Carboxylamiodarone Glucuronide (M19) + H2O -> Carboxylamiodarone (M12) + D-glucuronate + H+  (cytosol)
   Genes: 1154955.3.1976_56.peg

40. Amiodarone Glucuronide (M16) beta-glucuronidase (AMIO_GLC_GLCAASE)
   Amiodarone Glucuronide (M16) + H2O -> Amiodarone + D-glucuronate + H+  (cytosol)
   Genes: 1154955.3.1976_56.peg

41. Amantadine M6 Glucuronide beta-glucuronidase (AMNTD_M6_GLC_GLCAASE)
   Amantadine M6 Glucuronide + H2O -> Oxidation Product Of M3 M6 + D-glucuronate  (cytosol)
   Genes: 1154955.3.1976_56.peg

42. 4-Aminobenzoylglycine Glucuronide beta-glucuronidase (AMN_B_GLY_GLC_GLCAASE)
   4-Aminobenzoylglycine Glucuronide + H2O -> 4-Aminobenzoylglycine + D-glucuronate  (cytosol)
   Genes: 1154955.3.1976_56.peg

43. atorvastatin-acyl-glucuronide / G2 beta-glucuronidase (ATVACYLGLUC_GLCAASE)
   atorvastatin-acyl-glucuronide / G2 -> atorvastatin-lactone + D-glucuronate  (cytosol)
   Genes: 1154955.3.1976_56.peg

44. atorvastatin-ether-glucuronide -G1 beta-glucuronidase (ATVETHGLUC_GLCAASE)
   atorvastatin-ether-glucuronide -G1 + 2 H2O -> atorvastatin-acid + 2 D-glucuronate  (cytosol)
   Genes: 1154955.3.1976_56.peg

45. atorvastatin-lactone-ether-glucuronide / G3 beta-glucuronidase (ATVLACGLUC_GLCAASE)
   atorvastatin-lactone-ether-glucuronide / G3 + H2O -> atorvastatin-lactone + D-glucuronate  (cytosol)
   Genes: 1154955.3.1976_56.peg

46. Bis-(P-Hydroxy-Phenyl)-Pyridyl-2-Methane Glucuronide beta-glucuronidase (BHPM_GLC_GLCAASE)
   Bis-(P-Hydroxy-Phenyl)-Pyridyl-2-Methane Glucuronide + H2O -> (Bis-(P-Hydroxyphenyl)-Pyridyl-2-Methane + D-glucuronate + H+  (cytosol)
   Genes: 1154955.3.1976_56.peg

47. BILR M10 beta-glucuronidase (BILR_M10_GLCAASE)
   BILR M10 + H2O -> BILR 355 + D-glucuronate + H+  (cytosol)
   Genes: 1154955.3.1976_56.peg

48. BILR M12 beta-glucuronidase (BILR_M12_GLCAASE)
   BILR M12 + H2O -> BILR M7 + D-glucuronate + H+  (cytosol)
   Genes: 1154955.3.1976_56.peg

49. BILR M15 beta-glucuronidase (BILR_M15_GLCAASE)
   BILR M15 + H2O -> BILR M14 + D-glucuronate + H+  (cytosol)
   Genes: 1154955.3.1976_56.peg

50. BILR M16 beta-glucuronidase (BILR_M16_GLCAASE)
   BILR M16 + H2O -> BILR 355 + D-glucuronate + H+  (cytosol)
   Genes: 1154955.3.1976_56.peg

51. Bosentan Glucuronide beta-glucuronidase (BSN_GLC_GLCAASE)
   Bosentan Glucuronide + H2O -> Bosentan + D-glucuronate + H+  (cytosol)
   Genes: 1154955.3.1976_56.peg

52. Benzoic Acid Glucuronide beta-glucuronidase (BZ_GLC_GLCAASE)
   Benzoic Acid Glucuronide + H2O -> benzoate + D-glucuronate + H+  (cytosol)
   Genes: 1154955.3.1976_56.peg

53. S-carboxy ibuprofen beta-glucuronidase (CARIBUP_S_GLCAASE)
   S-carboxy ibuprofen glucuronide + H2O -> S-carboxy ibuprofen + D-glucuronate + H+  (cytosol)
   Genes: 1154955.3.1976_56.peg

54. Carbamazepine Glucuronide beta-glucuronidase (CBZ_GLC_GLCAASE)
   Carbamazepine Glucuronide + H2O -> Carbamazepine + D-glucuronate  (cytosol)
   Genes: 1154955.3.1976_56.peg

55. CD6168 Glucuronide beta-glucuronidase (CD6168_GLC_GLCAASE)
   CD6168 Glucuronide + H2O -> CD6168 + D-glucuronate + 2 H+  (cytosol)
   Genes: 1154955.3.1976_56.peg

56. Chloramphenicol 3-Glucuronide beta-glucuronidase (CHLPHNCL_GLC_GLCAASE)
   Chloramphenicol 3-Glucuronide + H2O -> Chloramphenicol + D-glucuronate  (cytosol)
   Genes: 1154955.3.1976_56.peg

57. Chloramphenicol Microbiota nitroreduction (CAP_NR)
   Chloramphenicol + H+ + NADPH <-> H2O + NADP+ + Nitrosochloramphenicol  (cytosol)
   Genes: 1154955.3.100.peg

58. Carboxycelecoxib Glucuronide beta-glucuronidase (CLCXB_C_GLC_GLCAASE)
   Carboxycelecoxib Glucuronide + H2O -> Carboxycelecoxib + D-glucuronate + H+  (cytosol)
   Genes: 1154955.3.1976_56.peg

59. Celecoxib Glucuronide beta-glucuronidase (CLCXB_GLC_GLCAASE)
   Celecoxib Glucuronide + H2O -> Celecoxib + D-glucuronate  (cytosol)
   Genes: 1154955.3.1976_56.peg

60. Clopidogrel Acyl-Beta-D-Glucuronide beta-glucuronidase (CLOBI_GLC_GLCAASE)
   Clopidogrel Acyl-Beta-D-Glucuronide + H2O -> Clopidogrel Carboxylic Acid + D-glucuronate  (cytosol)
   Genes: 1154955.3.1976_56.peg

61. cerivastatin-M1-glucuronide beta-glucuronidase (CVM1GLUC_GLCAASE)
   cerivastatin-M1-glucuronide + H2O -> cerivastatin-M1 + D-glucuronate  (cytosol)
   Genes: 1154955.3.1976_56.peg

62. cerivastatin-M23-glucuronide beta-glucuronidase (CVM23GLUC_GLCAASE)
   cerivastatin-M23-glucuronide + H2O -> cerivastatin-M23 + D-glucuronate  (cytosol)
   Genes: 1154955.3.1976_56.peg

63. Clonazepam Microbiota nitroreduction (CZP_NR)
   Clonazepam + 3 H+ + 3 NADPH <-> 7-Aminoclonazepam + 2 H2O + 3 NADP+  (cytosol)
   Genes: 1154955.3.100.peg

64. Deaminated Amiodarone Glucuronide (M14) beta-glucuronidase (DAA_GLC_GLCAASE)
   Deaminated Amiodarone Glucuronide (M14) + H2O -> Deaminated Amiodarone (M5) + D-glucuronate  (cytosol)
   Genes: 1154955.3.1976_56.peg

65. Diclofenac Acyl Glucuronide beta-glucuronidase (DCF_GLC_GLCAASE)
   Diclofenac Acyl Glucuronide + H2O -> Diclofenac + D-glucuronate + H+  (cytosol)
   Genes: 1154955.3.1976_56.peg

66. Di-N-Desethylamiodarone Glucuronide Conjugate (DDEA_Glc) beta-glucuronidase (DDEA_GLC_GLCAASE)
   Di-N-Desethylamiodarone Glucuronide Conjugate (DDEA_Glc) + H2O -> Di-N-Desethylamiodarone (DDEA) + D-glucuronate  (cytosol)
   Genes: 1154955.3.1976_56.peg

67. Desmethylastemozole Glucuronide beta-glucuronidase (DES_ASTZL_GLC_GLCAASE)
   Desmethylastemozole Glucuronide + H2O -> Desmethylastemizole + D-glucuronate  (cytosol)
   Genes: 1154955.3.1976_56.peg

68. Cytidine Deaminase (Gemcitabine) (DFDCYTDD)
   Gemcitabine + H2O + H+ -> 2,2-Difluorodeoxyuridine + Ammonium  (cytosol)
   Genes: 1154955.3.846.peg

69. Digoxin 16-Glucuronide beta-glucuronidase (DIGOXIN_GLC_GLCAASE)
   Digoxin 16-Glucuronide + H2O -> Digoxin + D-glucuronate + H+  (cytosol)
   Genes: 1154955.3.1976_56.peg

70. Deleobuvir Glucuronide beta-glucuronidase (DLB_GLC_GLCAASE)
   Deleobuvir Glucuronide + H2O -> Deleobuvir + D-glucuronate + 2 H+  (cytosol)
   Genes: 1154955.3.1976_56.peg

71. Donepezil Metabolite M11 beta-glucuronidase (DNPZ_M11_GLCAASE)
   Donepezil Metabolite M11 + H2O -> 6-O-Desmethyldonepezil + D-glucuronate  (cytosol)
   Genes: 1154955.3.1976_56.peg

72. Donepezil Metabolite M12 beta-glucuronidase (DNPZ_M12_GLCAASE)
   Donepezil Metabolite M12 + H2O -> 5-O-Desmethyl Donepezil + D-glucuronate  (cytosol)
   Genes: 1154955.3.1976_56.peg

73. Donepezil Metabolite M13 beta-glucuronidase (DNPZ_M13_GLCAASE)
   Donepezil Metabolite M13 + H2O -> Donepezil Metabolite M9 + D-glucuronate  (cytosol)
   Genes: 1154955.3.1976_56.peg

74. Donepezil Metabolite M14 beta-glucuronidase (DNPZ_M14_GLCAASE)
   Donepezil Metabolite M14 + H2O -> Donepezil Metabolite M9 + D-glucuronate  (cytosol)
   Genes: 1154955.3.1976_56.peg

75. Etravarine Dihydroxylated Glucuronide beta-glucuronidase (DOH_ETR_GLC_GLCAASE)
   Etravarine Dihydroxylated Glucuronide + H2O -> Etravarine Dihydroxylated (M4, M5, M6) + D-glucuronate + H+  (cytosol)
   Genes: 1154955.3.1976_56.peg

76. Dihydroxyvoriconazole Glucuronide beta-glucuronidase (DOH_VCZ_GLC_GLCAASE)
   Dihydroxyvoriconazole Glucuronide + H2O -> Dihydroxyvoriconazole + D-glucuronate + H+  (cytosol)
   Genes: 1154955.3.1976_56.peg

77. Dextrorphan O-Glucuronide beta-glucuronidase (DXO_GLC_GLCAASE)
   Dextrorphan O-Glucuronide + H2O -> Dextrorphan + D-glucuronate + H+  (cytosol)
   Genes: 1154955.3.1976_56.peg

78. Efavirenz Glucuronide beta-glucuronidase (EFV_GLC_GLCAASE)
   Efavirenz Glucuronide + H2O -> Efavirenz + D-glucuronate + H+  (cytosol)
   Genes: 1154955.3.1976_56.peg

79. Eltrombopag Glucuronide (M2) beta-glucuronidase (ELTR_GLC_GLCAASE)
   Eltrombopag Glucuronide (M2) + H2O -> Eltrombopag + D-glucuronate + H+  (cytosol)
   Genes: 1154955.3.1976_56.peg

80. Eltrombopag M4 (Glucuronide Conjugate) beta-glucuronidase (ELTR_M4_GLCAASE)
   Eltrombopag M4 (Glucuronide Conjugate) + H2O -> D-glucuronate + H+ + Sb_Y (Intermediate Of M4)  (cytosol)
   Genes: 1154955.3.1976_56.peg

81. Estradiol-17-glucuronide beta-glucuronidase (ESTRADIOLGLC_GLCAASE)
   17beta-estradiol 3-glucosiduronic acid + H2O -> Estradiol c + D-glucuronate + H+  (cytosol)
   Genes: 1154955.3.1976_56.peg

82. Estriol-16-glucuronide beta-glucuronidase (ESTRIOLGLC_GLCAASE)
   16-Glucuronide-estriol + H2O -> Estriol c + D-glucuronate + H+  (cytosol)
   Genes: 1154955.3.1976_56.peg

83. Estrone-3-glucuronide beta-glucuronidase (ESTRONEGLC_GLCAASE)
   estrone 3-glucosiduronic acid + H2O -> Estrone cytosol + D-glucuronate + H+  (cytosol)
   Genes: 1154955.3.1976_56.peg

84. Ezetimibe Glucuronide beta-glucuronidase (EZTMB_GLC_GLCAASE)
   Ezetimibe Glucuronide + H2O -> Ezetimibe + D-glucuronate  (cytosol)
   Genes: 1154955.3.1976_56.peg

85. fluvstatin-glucuronide beta-glucuronidase (FVSGLUC_GLCAASE)
   fluvstatin-glucuronide + H2O -> fluvastatin + D-glucuronate  (cytosol)
   Genes: 1154955.3.1976_56.peg

86. des-isopropyl-dihydro-fluvastatin-tetranor-glucuronide beta-glucuronidase (FVSTETGLU_GLCAASE)
   des-isopropyl-dihydro-fluvastatin-tetranor-glucuronide + H2O -> des-isopropyl-dihydro-fluvastatin-tetranor + D-glucuronate  (cytosol)
   Genes: 1154955.3.1976_56.peg

87. Galantamine Glucuronide beta-glucuronidase (GLTMN_GLC_GLCAASE)
   Galantamine Glucuronide + H2O -> D-glucuronate + Galantamine  (cytosol)
   Genes: 1154955.3.1976_56.peg

88. Gemfibrozil 1-O-Beta-Glucuronide beta-glucuronidase (GMFL_GLC_GLCAASE)
   Gemfibrozil 1-O-Beta-Glucuronide + H2O -> D-glucuronate + Gemfibrozil + H+  (cytosol)
   Genes: 1154955.3.1976_56.peg

89. M3 Glucuronide beta-glucuronidase (GMFL_MIII_GLC_GLCAASE)
   M3 Glucuronide + H2O -> D-glucuronate + Gemfibrozil M3 (Benzoic Acid Metabolite) + H+  (cytosol)
   Genes: 1154955.3.1976_56.peg

90. M2 Glucuronide beta-glucuronidase (GMFL_MII_GLC_GLCAASE)
   M2 Glucuronide + H2O -> D-glucuronate + Gemfibrozil M2 (Benzyl Alcohol Metabolite) + H+  (cytosol)
   Genes: 1154955.3.1976_56.peg

91. M1 Glucuronide beta-glucuronidase (GMFL_MI_GLC_GLCAASE)
   M1 Glucuronide + H2O -> D-glucuronate + Gemfibrozil M1 (4-Ring Hydroxylated Metabolite) + H+  (cytosol)
   Genes: 1154955.3.1976_56.peg

92. glucuronide-thiomethyl-acetaminophen conjugate beta-glucuronidase (GTACMP_GLCAASE)
   glucuronide-thiomethyl-acetaminophen conjugate + H2O -> D-glucuronate + thiomethyl-conjugate-acetaminophen  (cytosol)
   Genes: 1154955.3.1976_56.peg

93. Hesperetin 3 7-Diglucuronide beta-glucuronidase (HST_37_DIGLC_GLCAASE)
   H2O + Hesperetin 3,7-Diglucuronide -> D-glucuronate + Hesperetin 7-O-Glucuronide (Aglycone Of Hesperidin)  (cytosol)
   Genes: 1154955.3.1976_56.peg

94. Hesperetin 7-O-Glucuronide (Aglycone Of Hesperidin) beta-glucuronidase (HST_7_GLC_GLCAASE)
   H2O + Hesperetin 7-O-Glucuronide (Aglycone Of Hesperidin) -> D-glucuronate + Hesperetin  (cytosol)
   Genes: 1154955.3.1976_56.peg

95. Hesperetin 3 7-Diglucuronide beta-glucuronidase (HST_37_DIGLC_GLCAASE2)
   H2O + Hesperetin 3,7-Diglucuronide -> D-glucuronate + Hesperetin 3-O-Glucuronide (Aglycone Of Hesperidin)  (cytosol)
   Genes: 1154955.3.1976_56.peg

96. Hesperetin 3-O-Glucuronide (Aglycone Of Hesperidin) beta-glucuronidase (HST_3_GLC_GLCAASE)
   H2O + Hesperetin 3-O-Glucuronide (Aglycone Of Hesperidin) -> D-glucuronate + Hesperetin  (cytosol)
   Genes: 1154955.3.1976_56.peg

97. Hesperetin 3-O-Glucuronide 7-Sulfate beta-glucuronidase (HST_3GLC_7S_GLCAASE)
   H2O + Hesperetin 3-O-Glucuronide 7-Sulfate -> D-glucuronate + H+ + Hesperetin 7-O-Sulfate  (cytosol)
   Genes: 1154955.3.1976_56.peg

98. Hesperetin 7-O-Glucuronide 3-Sulfate beta-glucuronidase (HST_7GLC_3S_GLCAASE)
   H2O + Hesperetin 7-O-Glucuronide 3-Sulfate -> D-glucuronate + H+ + Hesperetin 3-O-Sulfate  (cytosol)
   Genes: 1154955.3.1976_56.peg

99. ibuprofen acyl glucuronide beta-glucuronidase (IBUPGLUC_GLCAASE)
   H2O + ibuprofen acyl glucuronide -> D-glucuronate + H+ + ibuprofen-S  (cytosol)
   Genes: 1154955.3.1976_56.peg

100. Indomethacin Glucuronide beta-glucuronidase (IMN_GLC_GLCAASE)
   H2O + Indomethacin Glucuronide -> D-glucuronate + H+ + Indomethacin  (cytosol)
   Genes: 1154955.3.1976_56.peg

101. Indanyl Glucuronide M1 beta-glucuronidase (INV_M1_GLCAASE)
   H2O + Indanyl Glucuronide M1 -> D-glucuronate + H+ + Indinavir  (cytosol)
   Genes: 1154955.3.1976_56.peg

102. Isosorbide 5-Mononitrate 2-Beta-D-Glucuronide beta-glucuronidase (ISOSORBIDE_5MN_GLC_GLCAASE)
   H2O + Isosorbide 5-Mononitrate 2-Beta-D-Glucuronide -> D-glucuronate + Isosorbide 5-Mononitrate  (cytosol)
   Genes: 1154955.3.1976_56.peg

103. Ketoprofen Glucuronide beta-glucuronidase (KPROFEN_GLC_GLCAASE)
   H2O + Ketoprofen Glucuronide -> D-glucuronate + H+ + Ketoprofen (2-(3-Benzoylphenyl)Propionic Acid)  (cytosol)
   Genes: 1154955.3.1976_56.peg

104. Losartan-N1-glucuronide beta-glucuronidase (LSTN1GLUC_GLCAASE)
   H2O + Losartan-N1-glucuronide -> D-glucuronate + H+ + Losartan  (cytosol)
   Genes: 1154955.3.1976_56.peg

105. Losartan-M4 (glucuronide derivative) beta-glucuronidase (LSTNM4_GLCAASE)
   H2O + Losartan-M4 (glucuronide derivative) -> D-glucuronate + H+ + Losartan-E3174/ losartan-M6  (cytosol)
   Genes: 1154955.3.1976_56.peg

106. Losartan-N2-glucuronide / Losartan-M7 beta-glucuronidase (LSTNM7_GLCAASE)
   H2O + Losartan-N2-glucuronide / Losartan-M7 -> D-glucuronate + H+ + Losartan  (cytosol)
   Genes: 1154955.3.1976_56.peg

107. Midazolam-glucuronide beta-glucuronidase (MDZGLC_GLCAASE)
   H2O + Midazolam-Glucuronide -> D-glucuronate + H+ + Midazolam  (cytosol)
   Genes: 1154955.3.1976_56.peg

108. Midazolam Glucuronide beta-glucuronidase (MDZ_GLC_GLCAASE)
   H2O + Midazolam Glucuronide -> D-glucuronate + Midazolam  (cytosol)
   Genes: 1154955.3.1976_56.peg

109. Misonidazole Glucuronide beta-glucuronidase (MISO_GLC_GLCAASE)
   H2O + Misonidazole Glucuronide -> D-glucuronate + Misonidazole  (cytosol)
   Genes: 1154955.3.1976_56.peg

110. Morphine 3-Glucuronide beta-glucuronidase (MRPHN_3GLC_GLCAASE)
   H2O + Morphine 3-Glucuronide -> D-glucuronate + H+ + Morphine  (cytosol)
   Genes: 1154955.3.1976_56.peg

111. Morphine 6-Glucuronide beta-glucuronidase (MRPHN_6GLC_GLCAASE)
   H2O + Morphine 6-Glucuronide -> D-glucuronate + H+ + Morphine  (cytosol)
   Genes: 1154955.3.1976_56.peg

112. Metronidazole Beta-D-Glucuronide beta-glucuronidase (MTZ_GLC_GLCAASE)
   H2O + Metronidazole Beta-D-Glucuronide -> D-glucuronate + Metronidazole  (cytosol)
   Genes: 1154955.3.1976_56.peg

113. Nisoldipine (M5) Glucuronide beta-glucuronidase (NSLDP_M5_GLC_GLCAASE)
   H2O + Nisoldipine (M5) Glucuronide -> D-glucuronate + H+ + Nisoldipine (M5)  (cytosol)
   Genes: 1154955.3.1976_56.peg

114. Norverapamil Glucuronide beta-glucuronidase (NVERP_GLC_GLCAASE)
   H2O + H+ + Norverapamil Glucuronide -> D-glucuronate + Norverapamil  (cytosol)
   Genes: 1154955.3.1976_56.peg

115. Nitrazepam Microbiota nitroreduction (NZP_NR)
   3 H+ + 3 NADPH + Nitrazepam, Benzalin, Neozepam <-> 7-Amino Nitrozepam + 2 H2O + 3 NADP+  (cytosol)
   Genes: 1154955.3.100.peg

116. N-Hydroxylated Phenacetin Glucuronide beta-glucuronidase (N_OH_PHTN_GLC_GLCAASE)
   N-Hydroxylated Phenacetin Glucuronide + H2O -> N-Hydroxylated Phenacetin + D-glucuronate  (cytosol)
   Genes: 1154955.3.1976_56.peg

117. O-Desmethylepigalantamine Glucuronide beta-glucuronidase (ODSM_EGLTMN_GLC_GLCAASE)
   H2O + O-Desmethylepigalantamine Glucuronide -> D-glucuronate + O-Desmethylepigalantamine  (cytosol)
   Genes: 1154955.3.1976_56.peg

118. O-Desmethylgalantamine Glucuronide beta-glucuronidase (ODSM_GLTMN_GLC_GLCAASE)
   H2O + O-Desmethylgalantamine Glucuronide -> D-glucuronate + O-Desmethylgalantamine  (cytosol)
   Genes: 1154955.3.1976_56.peg

119. Etravarine Monohydroxylated Glucuronide (M7) beta-glucuronidase (OH_ETR_GLC_GLCAASE)
   H2O + Etravarine Monohydroxylated Glucuronide (M7) -> D-glucuronate + H+ + Etravarine Monohydroxylated (M1, M2, M3)  (cytosol)
   Genes: 1154955.3.1976_56.peg

120. Phenobarbital O-Glucuronide beta-glucuronidase (OH_PBL_GLC_GLCAASE)
   H2O + Phenobarbital O-Glucuronide -> D-glucuronate + P-Hydroxyphenobarbital  (cytosol)
   Genes: 1154955.3.1976_56.peg

121. 3-(3-Hydroxyphenyl)Propionate Glucuronide beta-glucuronidase (PHPPA_GLC_GLCAASE)
   H2O + 3-(3-Hydroxyphenyl)Propionate Glucuronide -> D-glucuronate + p-hydroxyphenylpropionic acid  (cytosol)
   Genes: 1154955.3.1976_56.peg

122. Phenacetin Glucuronide beta-glucuronidase (PHTN_GLC_GLCAASE)
   H2O + Phenacetin Glucuronide -> N-Hydroxylated Phenacetin + D-glucuronate  (cytosol)
   Genes: 1154955.3.1976_56.peg

123. Probenecid Acyl Beta-D-Glucuronide beta-glucuronidase (PROB_GLC_GLCAASE)
   H2O + Probenecid Acyl Beta-D-Glucuronide -> D-glucuronate + H+ + Probenecid  (cytosol)
   Genes: 1154955.3.1976_56.peg

124. Prontosil Glucuronide beta-glucuronidase (PRONT_GLC_GLCAASE)
   H2O + Prontosil Glucuronide -> D-glucuronate + Prontosil  (cytosol)
   Genes: 1154955.3.1976_56.peg

125. Propranolol Glucuronide beta-glucuronidase (PROPL_GLC_GLCAASE)
   H2O + Propranolol Glucuronide -> D-glucuronate + Propranolol  (cytosol)
   Genes: 1154955.3.1976_56.peg

126. Paroxetine Mii Glucuronide beta-glucuronidase (PRX_MII_GLC_GLCAASE)
   H2O + Paroxetine Mii Glucuronide -> D-glucuronate + H+ + Paroxetine Mii  (cytosol)
   Genes: 1154955.3.1976_56.peg

127. Paroxetine Mi Glucuronide beta-glucuronidase (PRX_MI_GLC_GLCAASE)
   H2O + Paroxetine Mi Glucuronide -> D-glucuronate + H+ + Paroxetine Mi  (cytosol)
   Genes: 1154955.3.1976_56.peg

128. pitavastatin-glucuronide beta-glucuronidase (PTVSTGLUC_GLCAASE)
   2 H2O + pitavastatin-glucuronide -> 2 D-glucuronate + 2 H+ + pitavastatin  (cytosol)
   Genes: 1154955.3.1976_56.peg

129. pravastatin glucuronide beta-glucuronidase (PVSGLUC_GLCAASE)
   H2O + pravastatin glucuronide -> D-glucuronate + pravastatin  (cytosol)
   Genes: 1154955.3.1976_56.peg

130. Lactam N-Glucuronide Of R406 beta-glucuronidase (R406_GLC_GLCAASE)
   H2O + Lactam N-Glucuronide Of R406 -> D-glucuronate + H+ + R406  (cytosol)
   Genes: 1154955.3.1976_56.peg

131. Glucuronide R529 beta-glucuronidase (R529_GLC_GLCAASE)
   H2O + Glucuronide R529 -> D-glucuronate + H+ + R529  (cytosol)
   Genes: 1154955.3.1976_56.peg

132. Regorafenib-glucuronide beta-glucuronidase (REGFNB_GLC_GLCAASE)
   H2O + regorafenib-N-ß-glucuronide -> D-glucuronate + H+ + Regorafenib  (cytosol)
   Genes: 1154955.3.1976_56.peg

133. Repaglinide Acyl-Beta-D-Glucuronide beta-glucuronidase (REP_GLC_GLCAASE)
   H2O + Repaglinide Acyl-Beta-D-Glucuronide -> D-glucuronate + H+ + Repaglinide  (cytosol)
   Genes: 1154955.3.1976_56.peg

134. SKF 104557 Carbamyl Glucuronide beta-glucuronidase (RPN_104557_CB_GLC_GLCAASE)
   H2O + SKF 104557 Carbamyl Glucuronide -> CO2 + D-glucuronate + H+ + SKF 104557 (N-Despropyl Ropinirole)  (cytosol)
   Genes: 1154955.3.1976_56.peg

135. SKF 96990 Glucuronide beta-glucuronidase (RPN_96990_GLC_GLCAASE)
   H2O + SKF 96990 Glucuronide -> D-glucuronate + SKF 96990  (cytosol)
   Genes: 1154955.3.1976_56.peg

136. SKF 89124 Glucuronide beta-glucuronidase (RPN_OH_GLC_GLCAASE)
   H2O + SKF 89124 Glucuronide -> D-glucuronate + Hydroxy Ropinirole  (cytosol)
   Genes: 1154955.3.1976_56.peg

137. rosuvastatin-glucuronide beta-glucuronidase (RSVGLUC_GLCAASE)
   2 H2O + rosuvastatin-glucuronide -> 2 D-glucuronate + 2 H+ + rosuvastatin  (cytosol)
   Genes: 1154955.3.1976_56.peg

138. R-6-Hydroxywarfarin Glucuronate beta-glucuronidase (R_6OH_WARF_GLC_GLCAASE)
   R-6-Hydroxywarfarin Glucuronate + H2O -> R-6-Hydroxywarfarin + D-glucuronate + 2 H+  (cytosol)
   Genes: 1154955.3.1976_56.peg

139. R-7-Hydroxy Warfarin Glucuronate beta-glucuronidase (R_7OH_WARF_GLC_GLCAASE)
   R-7-Hydroxy Warfarin Glucuronate + H2O -> R-7-Hydroxywarfarin + D-glucuronate + 2 H+  (cytosol)
   Genes: 1154955.3.1976_56.peg

140. R-8-Hydroxywarfarin Glucuronate beta-glucuronidase (R_8OH_WARF_GLC_GLCAASE)
   R-8-Hydroxywarfarin Glucuronate + H2O -> R-8-Hydroxywarfarin + D-glucuronate + 2 H+  (cytosol)
   Genes: 1154955.3.1976_56.peg

141. SCH 488128 beta-glucuronidase (SCH_488128_GLCAASE)
   H2O + SCH 488128 -> Ezetimibe + D-glucuronate  (cytosol)
   Genes: 1154955.3.1976_56.peg

142. SCH 57871 Glucuronide beta-glucuronidase (SCH_57871_GLC_GLCAASE)
   H2O + SCH 57871 Glucuronide -> D-glucuronate + SCH 57871  (cytosol)
   Genes: 1154955.3.1976_56.peg

143. Nw 1689 Acyl Glucuronide beta-glucuronidase (SFND_1689_GLC_GLCAASE)
   H2O + Nw 1689 Acyl Glucuronide -> D-glucuronate + H+ + Nw 1689 (N-Dealkylated Safinamide)  (cytosol)
   Genes: 1154955.3.1976_56.peg

144. Sulfathiazole Glucuronide beta-glucuronidase (SFTZ_GLC_GLCAASE)
   H2O + Sulfathiazole Glucuronide -> D-glucuronate + Sulfathiazole  (cytosol)
   Genes: 1154955.3.1976_56.peg

145. simvastatin-acyl-glucuronide beta-glucuronidase (SIMVGLUC_GLCAASE)
   H2O + simvastatin-acyl-glucuronide -> D-glucuronate + H+ + simvastatin dihydroxy acid form  (cytosol)
   Genes: 1154955.3.1976_56.peg

146. 2-Sulfamoylacetylphenol Glucuronide beta-glucuronidase (SMAP_GLC_GLCAASE)
   H2O + 2-Sulfamoylacetylphenol Glucuronide -> D-glucuronate + H+ + 2-Sulfamoylacetylphenol  (cytosol)
   Genes: 1154955.3.1976_56.peg

147. SN38 glucuronide beta-glucuronidase (SN38G_GLCAASE)
   H2O + SN38 glucuronide -> D-glucuronate + H+ + SN-38  (cytosol)
   Genes: 1154955.3.1976_56.peg

148. Sulfinpyrazone Glucuronide beta-glucuronidase (SPZ_GLC_GLCAASE)
   H2O + Sulfinpyrazone Glucuronide -> D-glucuronate + Sulfinpyrazone  (cytosol)
   Genes: 1154955.3.1976_56.peg

149. Sulfinpyrazone Sulfone Glucuronide beta-glucuronidase (SPZ_SFN_GLC_GLCAASE)
   H2O + Sulfinpyrazone Sulfone Glucuronide -> D-glucuronate + Sulfinpyrazone Sulfone  (cytosol)
   Genes: 1154955.3.1976_56.peg

150. Sitagliptin M3 (Ether Glucuronide Conjugate Of A Hydroxylated Derivative) beta-glucuronidase (STG_M3_GLCAASE)
   H2O + Sitagliptin M3 (Ether Glucuronide Conjugate Of A Hydroxylated Derivative) -> D-glucuronate + Sitagliptin  (cytosol)
   Genes: 1154955.3.1976_56.peg

151. Sitagliptin M4 (N-Carbomyl Glucuronide Conjugate) beta-glucuronidase (STG_M4_GLCAASE)
   H2O + H+ + Sitagliptin M4 (N-Carbomyl Glucuronide Conjugate) -> CO2 + D-glucuronate + Sitagliptin  (cytosol)
   Genes: 1154955.3.1976_56.peg

152. S-4-Hydroxywarfarin Glucuronate beta-glucuronidase (S_4OH_WARF_GLC_GLCAASE)
   S-4-Hydroxywarfarin Glucuronate + H2O -> S-4-Hydroxywarfarin + D-glucuronate + 2 H+  (cytosol)
   Genes: 1154955.3.1976_56.peg

153. S-6-Hydroxywarfarin Glucuronate beta-glucuronidase (S_6OH_WARF_GLC_GLCAASE)
   S-6-Hydroxywarfarin Glucuronate + H2O -> S-6-Hydroxywarfarin + D-glucuronate + 2 H+  (cytosol)
   Genes: 1154955.3.1976_56.peg

154. N-(2-Methyl-3-Chlorophenyl)-Anthranilic Acid beta-glucuronidase (TAT_GLCAASE)
   H2O + N-(2-Methyl-3-Chlorophenyl)-Anthranilic Acid -> D-glucuronate + H+ + Tolfenamic Acid  (cytosol)
   Genes: 1154955.3.1976_56.peg

155. Troglitazone Glucuronide beta-glucuronidase (TGZ_GLC_GLCAASE)
   H2O + Troglitazone Glucuronide -> D-glucuronate + Troglitazone  (cytosol)
   Genes: 1154955.3.1976_56.peg

156. N-(2-Hydroxymethyl-3-Chlorophenyl)-Anthranilic Acid beta-glucuronidase (TLF_A_M1_GLCAASE)
   H2O + N-(2-Hydroxymethyl-3-Chlorophenyl)-Anthranilic Acid -> D-glucuronate + H+ + Tolfenamic Acid 2  (cytosol)
   Genes: 1154955.3.1976_56.peg

157. N-(2-Hydroxymethyl-3-Chloro-4-Hydroxyphenyl)-Anthranilic Acid beta-glucuronidase (TLF_A_M2_GLCAASE)
   H2O + N-(2-Hydroxymethyl-3-Chloro-4-Hydroxyphenyl)-Anthranilic Acid -> D-glucuronate + H+ + Tolfenamic Acid 2A  (cytosol)
   Genes: 1154955.3.1976_56.peg

158. N-(2-Formyl-3-Chlorophenyl) Anthranilic Acid beta-glucuronidase (TLF_A_M3_GLCAASE)
   H2O + N-(2-Formyl-3-Chlorophenyl) Anthranilic Acid -> D-glucuronate + H+ + Tolfenamic Acid 3  (cytosol)
   Genes: 1154955.3.1976_56.peg

159. Tolfenamic Acid M4A beta-glucuronidase (TLF_A_M4A_GLCAASE)
   H2O + Tolfenamic Acid M4A -> D-glucuronate + H+ + Tolfenamic Acid 1A  (cytosol)
   Genes: 1154955.3.1976_56.peg

160. N-(2-Methyl-3- Chloro-4-Hydroxyphenyl)-Anthranilic Acid beta-glucuronidase (TLF_A_M4_GLCAASE)
   H2O + N-(2-Methyl-3- Chloro-4-Hydroxyphenyl)-Anthranilic Acid -> D-glucuronate + H+ + Tolfenamic Acid 1A  (cytosol)
   Genes: 1154955.3.1976_56.peg

161. Tolfenamic Acid M5A beta-glucuronidase (TLF_A_M5A_GLCAASE)
   H2O + Tolfenamic Acid M5A -> D-glucuronate + Tolfenamic Acid 1B  (cytosol)
   Genes: 1154955.3.1976_56.peg

162. Tolfenamic Acid M5B beta-glucuronidase (TLF_A_M5B_GLCAASE)
   H2O + Tolfenamic Acid M5B -> D-glucuronate + N-(2-Methyl-3-Chloro-5-Hydroxyphenyl)-Anthranilic Acid  (cytosol)
   Genes: 1154955.3.1976_56.peg

163. N-(2-Methyl-3-Chloro-5-Hydroxyphenyl)-Anthranilic Acid beta-glucuronidase (TLF_A_M5_GLCAASE)
   H2O + N-(2-Methyl-3-Chloro-5-Hydroxyphenyl)-Anthranilic Acid -> D-glucuronate + H+ + Tolfenamic Acid 1B  (cytosol)
   Genes: 1154955.3.1976_56.peg

164. N-(2-Carboxy-3-Chlorophenyl)-Anthranilic Acid beta-glucuronidase (TLF_A_M6_GLCAASE)
   H2O + N-(2-Carboxy-3-Chlorophenyl)-Anthranilic Acid -> D-glucuronate + H+ + Tolfenamic Acid 4  (cytosol)
   Genes: 1154955.3.1976_56.peg

165. N-(2-Methyl-3-Chloro-4-Metoxyphenyl)-Anthranilic Acid beta-glucuronidase (TLF_A_M9_GLCAASE)
   H2O + N-(2-Methyl-3-Chloro-4-Metoxyphenyl)-Anthranilic Acid -> D-glucuronate + H+ + Tolfenamic Acid 1X  (cytosol)
   Genes: 1154955.3.1976_56.peg

166. Telmisartan Glucuronide beta-glucuronidase (TLMS_GLC_GLCAASE)
   H2O + Telmisartan Glucuronide -> D-glucuronate + H+ + Telmisartan  (cytosol)
   Genes: 1154955.3.1976_56.peg

167. Tolcapone N-Acetyl Amino Glucuronide beta-glucuronidase (TOLCP_AC_GLC_GLCAASE)
   H2O + Tolcapone N-Acetyl Amino Glucuronide -> D-glucuronate + Tolcapone N-Acetyl Amino Metabolite  (cytosol)
   Genes: 1154955.3.1976_56.peg

168. Tolcapone Amine Glucuronide beta-glucuronidase (TOLCP_AM_GLC_GLCAASE)
   H2O + Tolcapone Amine Glucuronide -> D-glucuronate + Tolcapone Amine Derivative  (cytosol)
   Genes: 1154955.3.1976_56.peg

169. Tolcapone 3-Beta-D-Glucuronide beta-glucuronidase (TOLCP_GLC_GLCAASE)
   H2O + Tolcapone 3-Beta-D-Glucuronide -> D-glucuronate + Tolcapone  (cytosol)
   Genes: 1154955.3.1976_56.peg

170. Tempol 1-O-Glucuronide And 4-O-Glucoside beta-glucuronidase (TPNO_1GLC_4G_GLCAASE)
   H2O + Tempol 1-O-Glucuronide And 4-O-Glucoside -> D-glucuronate + H+ + Tempol 4-O-Glucoside  (cytosol)
   Genes: 1154955.3.1976_56.peg

171. Tempol 4-O-Glucuronide beta-glucuronidase (TPNO_4GLC_GLCAASE)
   H2O + Tempol 4-O-Glucuronide -> D-glucuronate + H+ + Tempol Hydroxylamine  (cytosol)
   Genes: 1154955.3.1976_56.peg

172. thiomethyl-sulphoxide-acetaminophen-glucuronide beta-glucuronidase (TSACMGLUC_GLCAASE)
   H2O + thiomethyl-sulphoxide-acetaminophen-glucuronide -> D-glucuronate + thiomethyl-sulphoxide-conjugate-acetaminophen  (cytosol)
   Genes: 1154955.3.1976_56.peg

173. Eltrombopag M3 (Glucuronide Conjugate) beta-glucuronidase (ELTR_M3_GLCAASE)
   2 S-Adenosyl-L-homocysteine + Eltrombopag M3 (Glucuronide Conjugate) + 4 H+ + 2 NADH -> 2 S-Adenosyl-L-methionine + D-glucuronate + 2 NAD+ + Sb-611855 (Intermediate Of M3)  (cytosol)
   Genes: 1154955.3.1976_56.peg

174. glucuronide-conjugate of 3-methoxy-acetaminophen beta-glucuronidase (GLC3MEACP_GLCAASE)
   S-Adenosyl-L-methionine + glucuronide-conjugate of 3-methoxy-acetaminophen + H2O -> 3-methoxy-acetaminophen + S-Adenosyl-L-homocysteine + D-glucuronate + H+  (cytosol)
   Genes: 1154955.3.1976_56.peg

Genes: 1154955.3.1976_56.peg, 1154955.3.100.peg, 1154955.3.846.peg